Alanine, aspartate and glutamate metabolism in Lactiplantibacillus plantarum 2025
Subsystem of Lactobacillus plantarum 2025 (Tjmoutinho/Lactobacillus), a genome-scale metabolic model of Lactiplantibacillus plantarum 2025. It holds 14 reactions and 24 genes.
The model file names no subsystems; reactions are grouped by the subsystem or pathway that their identifiers have in BiGG, VMH, KEGG or MetaCyc, so a group may be only a fragment of its pathway.

1. Succinate-semialdehyde:NADP+ oxidoreductase (rxn00509_c), EC 1.2.1.16, 1.2.1.79
   H2O + NADP + 4-Oxobutanoate => NADPH + Succinate + 2 H+  (cytosol)
   Genes: 1385856_._3_._peg_._765

2. N-Acetyl-L-aspartate amidohydrolase (rxn00345_c), EC 3.5.1.15
   H2O + N-Acetyl-L-aspartate <=> Acetate + L-Aspartate  (cytosol)
   Genes: 1385856_._3_._peg_._3190 or 1385856_._3_._peg_._3191

3. L-aspartate:L-glutamine amido-ligase (AMP-forming) (rxn00416_c), EC 6.3.5.4
   H2O + ATP + L-Aspartate + L-Glutamine => PPi + AMP + L-Glutamate + 2 H+ + L-Asparagine  (cytosol)
   Genes: 1385856_._3_._peg_._1076

4. L-Glutamate:ammonia ligase (ADP-forming) (rxn00187_c), EC 6.3.1.2
   ATP + NH3 + L-Glutamate => ADP + Phosphate + L-Glutamine + H+  (cytosol)
   Genes: 1385856_._3_._peg_._2742 or 1385856_._3_._peg_._2743

5. L-Glutamate:NADP+ oxidoreductase (deaminating) (rxn00184_c), EC 1.4.1.3, 1.4.1.4
   H2O + NADP + L-Glutamate <=> NADPH + NH3 + 2-Oxoglutarate + H+  (cytosol)
   Genes: 1385856_._3_._peg_._2201

6. L-Aspartate:2-oxoglutarate aminotransferase (rxn00260_c), EC 2.6.1.1
   2-Oxoglutarate + L-Aspartate <=> L-Glutamate + Oxaloacetate  (cytosol)
   Genes: 1385856_._3_._peg_._114 or 1385856_._3_._peg_._115 or 1385856_._3_._peg_._1687 or 1385856_._3_._peg_._1688 or 1385856_._3_._peg_._2247 or 1385856_._3_._peg_._2258 or 1385856_._3_._peg_._2260 or 1385856_._3_._peg_._710 or 1385856_._3_._peg_._948

7. L-glutamate 1-carboxy-lyase (4-aminobutanoate-forming) (rxn00194_c), EC 4.1.1.15
   L-Glutamate + H+ => CO2 + GABA  (cytosol)
   Genes: 1385856_._3_._peg_._3071

8. L-Asparagine amidohydrolase (rxn00342_c), EC 3.5.1.1, 3.5.1.38
   H2O + L-Asparagine => NH3 + L-Aspartate  (cytosol)
   Genes: 1385856_._3_._peg_._239

9. L-Aspartate:ammonia ligase (AMP-forming) (rxn00340_c), EC 6.3.1.1, 6.3.5.4
   ATP + NH3 + L-Aspartate => PPi + AMP + 2 H+ + L-Asparagine  (cytosol)
   Genes: 1385856_._3_._peg_._2731 or 1385856_._3_._peg_._2732

10. L-Citrulline:L-aspartate ligase (AMP-forming) (rxn01434_c), EC 6.3.4.5
   ATP + L-Aspartate + Citrulline <=> PPi + AMP + 2 H+ + L-Argininosuccinate  (cytosol)
   Genes: 1385856_._3_._peg_._2101

11. 2-(Nomega-L-arginino)succinate arginine-lyase (fumarate-forming) (rxn00802_c), EC 4.3.2.1
   L-Argininosuccinate <=> L-Arginine + Fumarate  (cytosol)
   Genes: 1385856_._3_._peg_._2440

12. L-Aspartate ammonia-lyase (rxn00347_c), EC 3.5.1.38, 4.3.1.1
   L-Aspartate <=> NH3 + Fumarate  (cytosol)
   Genes: 1385856_._3_._peg_._1463

13. Succinate-semialdehyde:NAD+ oxidoreductase (rxn00508_c), EC 1.2.1.16, 1.2.1.24
   H2O + NAD + 4-Oxobutanoate => NADH + Succinate + 2 H+  (cytosol)
   Genes: 1385856_._3_._peg_._765

14. Carbon-dioxide:ammonia ligase (ADP-forming,carbamate-phosphorylating) (rxn00113_c), EC 6.3.4.16, 6.3.4.16-
   H2O + 2 ATP + CO2 + NH3 <=> 2 ADP + Phosphate + 3 H+ + Carbamoylphosphate  (cytosol)
   Genes: 1385856_._3_._peg_._2133

Genes: 1385856_._3_._peg_._765, 1385856_._3_._peg_._1076, 1385856_._3_._peg_._2440, 1385856_._3_._peg_._3190, 1385856_._3_._peg_._3191, 1385856_._3_._peg_._2731, 1385856_._3_._peg_._2732, 1385856_._3_._peg_._2742, 1385856_._3_._peg_._2743, 1385856_._3_._peg_._2133, 1385856_._3_._peg_._2201, 1385856_._3_._peg_._114, 1385856_._3_._peg_._115, 1385856_._3_._peg_._1687, 1385856_._3_._peg_._1688, 1385856_._3_._peg_._2247, 1385856_._3_._peg_._2258, 1385856_._3_._peg_._2260, 1385856_._3_._peg_._710, 1385856_._3_._peg_._948, 1385856_._3_._peg_._3071, 1385856_._3_._peg_._2101, 1385856_._3_._peg_._239, 1385856_._3_._peg_._1463